Pyrimidine metabolism in Lactobacillus taiwanensis
Subsystem of Lactobacillus taiwanensis strain 107u (Tjmoutinho/Lactobacillus), a genome-scale metabolic model of Lactobacillus taiwanensis. It holds 37 reactions and 33 genes.
The model file names no subsystems; reactions are grouped by the subsystem or pathway that their identifiers have in BiGG, VMH, KEGG or MetaCyc, so a group may be only a fragment of its pathway.

reaction | equation | compartment | EC | gene rule | PMID
rxn00364_c: ATP:CMP phosphotransferase | ATP + CMP + H+ ⇌ ADP + CDP | cytosol | 2.7.4.14, 2.7.4.25 | 508451_._21_._peg_._1265 | -
rxn06076_c: 2'-Deoxycytidine diphosphate:oxidized-thioredoxin 2'-oxidoreductase | CDP + trdrd → H2O + dCDP + trdox | cytosol | 1.17.4.1 | 508451_._21_._peg_._1784 | -
rxn01219_c: ATP:dCMP phosphotransferase | ATP + H+ + dCMP ⇌ ADP + dCDP | cytosol | 2.7.4.14, 2.7.4.25 | 508451_._21_._peg_._1265 | -
rxn05289_c: NADPH:oxidized-thioredoxin oxidoreductase | NADPH + H+ + trdox ⇌ NADP + trdrd | cytosol | 1.6.4.5, 1.8.1.9 | 508451_._21_._peg_._2123 or 508451_._21_._peg_._897 | -
rxn05235_c: 2'-Deoxyuridine 5'-triphosphate:oxydized-thioredoxin 2'-oxidoreductase | CTP + trdrd → H2O + dCTP + trdox | cytosol | 1.17.4.2 | 508451_._21_._peg_._239 | -
rxn05059_c: dCTP aminohydrolase (dUMP-forming) | 2 H2O + dCTP ⇌ PPi + NH3 + H+ + dUMP | cytosol | 3.5.4.30 | 508451_._21_._peg_._1331 | -
rxn01518_c: ATP:deoxyuridine 5'-phosphotransferase | ATP + Deoxyuridine ⇌ ADP + H+ + dUMP | cytosol | 2.7.1.21 | 508451_._21_._peg_._762 | -
rxn01517_c: ATP:dUMP phosphotransferase | ATP + H+ + dUMP ⇌ ADP + dUDP | cytosol | 2.7.4.4, 2.7.4.9 | 508451_._21_._peg_._1113 | -
rxn01520_c: 5,10-Methylenetetrahydrofolate:dUMP C-methyltransferase | 5-10-Methylenetetrahydrofolate + dUMP → dTMP + Dihydrofolate | cytosol | 2.1.1.45 | 508451_._21_._peg_._1039 | -
rxn01143_c: ATP:thymidine 5'-phosphotransferase | ATP + Thymidine ⇌ ADP + H+ + dTMP | cytosol | 2.7.1.21 | 508451_._21_._peg_._762 | -
rxn01513_c: ATP:dTMP phosphotransferase | ATP + H+ + dTMP ⇌ ADP + dTDP | cytosol | 2.7.4.12, 2.7.4.13, 2.7.4.9 | 508451_._21_._peg_._2046 | -
rxn05236_c: 2'-Deoxyuridine 5'-triphosphate:oxydized-thioredoxin 2'-oxidoreductase | UTP + trdrd → H2O + dUTP + trdox | cytosol | 1.17.4.2 | 508451_._21_._peg_._239 | -
rxn01519_c: dUTP nucleotidohydrolase | H2O + dUTP → PPi + 2 H+ + dUMP | cytosol | 3.6.1.19, 3.6.1.23 | 508451_._21_._peg_._497 | -
rxn06075_c: 2'-Deoxyuridine 5'-diphosphate:oxidized-thioredoxin 2'-oxidoreductase | UDP + trdrd → H2O + dUDP + trdox | cytosol | 1.17.4.1 | 508451_._21_._peg_._1784 | -
rxn01217_c: dCMP aminohydrolase | H2O + H+ + dCMP → NH3 + dUMP | cytosol | 3.5.4.12 | 508451_._21_._peg_._166 | -
rxn01362_c: Orotidine-5'-phosphate:diphosphate phospho-alpha-D-ribosyl-transferase | PRPP + Orotate → PPi + H+ + Orotidylic acid | cytosol | 2.4.2.10 | 508451_._21_._peg_._1390 | -
rxn00710_c: orotidine-5'-phosphate carboxy-lyase (UMP-forming) | H+ + Orotidylic acid → CO2 + UMP | cytosol | 4.1.1.23 | 508451_._21_._peg_._1389 | -
rxn00713_c: GTP:uridine 5'-phosphotransferase | GTP + Uridine ⇌ GDP + H+ + UMP | cytosol | 2.7.1.48 | 508451_._21_._peg_._969 | -
rxn00119_c: ATP:UMP phosphotransferase | ATP + H+ + UMP ⇌ ADP + UDP | cytosol | 2.7.4.14, 2.7.4.22, 2.7.4.4 | 508451_._21_._peg_._31 or 508451_._21_._peg_._1113 | -
rxn00709_c: ATP:uridine 5'-phosphotransferase | ATP + Uridine ⇌ ADP + H+ + UMP | cytosol | 2.7.1.48 | 508451_._21_._peg_._969 | -
rxn00715_c: ITP:uridine 5'-phosphotransferase | ITP + Uridine ⇌ H+ + IDP + UMP | cytosol | 2.7.1.48 | 508451_._21_._peg_._969 | -
rxn00707_c: ITP:cytidine 5'-phosphotransferase | ITP + Cytidine ⇌ CMP + H+ + IDP | cytosol | 2.7.1.48 | 508451_._21_._peg_._1265 | -
rxn01465_c: (S)-Dihydroorotate amidohydrolase | H2O + S-Dihydroorotate ⇌ H+ + N-Carbamoyl-L-aspartate | cytosol | 3.5.2.3 | 508451_._21_._peg_._1385 | -
rxn00369_c: GTP:cytidine 5'-phosphotransferase | GTP + Cytidine ⇌ GDP + CMP + H+ | cytosol | 2.7.1.-, 2.7.1.48 | 508451_._21_._peg_._969 | -
rxn02762_c: 2',3'-Cyclic CMP 3'-nucleotidohydrolase | H2O + 2',3'-Cyclic CMP → H+ + 3'-CMP | cytosol | 3.1.4.16 | 508451_._21_._peg_._1278 | -
rxn02522_c: 2',3'-Cyclic UMP 3'-nucleotidohydrolase | H2O + 2',3'-Cyclic UMP → H+ + 3'-UMP | cytosol | 3.1.4.16 | 508451_._21_._peg_._1278 | -
rxn00412_c: UTP:L-glutamine amido-ligase (ADP-forming) | H2O + ATP + L-Glutamine + UTP → ADP + Phosphate + L-Glutamate + CTP + 2 H+ | cytosol | 6.3.4.2 | 508451_._21_._peg_._142 | -
rxn00410_c: UTP:ammonia ligase(ADP-forming) | ATP + NH3 + UTP ⇌ ADP + Phosphate + CTP + 2 H+ | cytosol | 6.3.4.2 | 508451_._21_._peg_._142 | -
rxn00414_c: hydrogen-carbonate:L-glutamine amido-ligase (ADP-forming, carbamate-phosphorylating) | H2O + 2 ATP + L-Glutamine + H2CO3 → 2 ADP + Phosphate + L-Glutamate + 2 H+ + Carbamoylphosphate | cytosol | 6.3.5.5 | (508451_._21_._peg_._1383 or 508451_._21_._peg_._1673) and (508451_._21_._peg_._1384 or 508451_._21_._peg_._1672) | -
rxn01018_c: Carbamoyl-phosphate:L-aspartate carbamoyltransferase | L-Aspartate + Carbamoylphosphate → Phosphate + H+ + N-Carbamoyl-L-aspartate | cytosol | 2.1.3.2 | 508451_._21_._peg_._1386 | -
rxn00365_c: ATP:cytidine 5'-phosphotransferase | ATP + Cytidine ⇌ ADP + CMP + H+ | cytosol | 2.7.1.-, 2.7.1.213, 2.7.1.48 | 508451_._21_._peg_._969 | -
rxn00368_c: UTP:cytidine 5'-phosphotransferase | UTP + Cytidine ⇌ UDP + CMP + H+ | cytosol | 2.7.1.48 | 508451_._21_._peg_._969 | -
rxn01800_c: Deoxycytidine aminohydrolase | H2O + H+ + Deoxycytidine → NH3 + Deoxyuridine | cytosol | 3.5.4.14, 3.5.4.5 | 508451_._21_._peg_._1331 or 508451_._21_._peg_._1120 | -
rxn01368_c: Cytidine aminohydrolase | H2O + H+ + Cytidine → NH3 + Uridine | cytosol | 3.5.4.5 | 508451_._21_._peg_._1331 or 508451_._21_._peg_._1120 | -
rxn01366_c: Uridine:phosphate alpha-D-ribosyltransferase | Phosphate + Uridine ⇌ Uracil + Ribose 1-phosphate | cytosol | 2.4.2.2, 2.4.2.3 | 508451_._21_._peg_._1323 or 508451_._21_._peg_._1324 | -
rxn00776_c: uracil hydro-lyase (adding D-ribose 5-phosphate;pseudouridine-5'-phosphate-forming) | Uracil + ribose-5-phosphate → H2O + Pseudouridine 5'-phosphate | cytosol | 3.2.-.-, 4.2.1.70 | 508451_._21_._peg_._1268 and 508451_._21_._peg_._1671 and 508451_._21_._peg_._734 | -
rxn00711_c: UMP:diphosphate phospho-alpha-D-ribosyltransferase | Uracil + PRPP → PPi + H+ + UMP | cytosol | 2.4.2.9 | (508451_._21_._peg_._1382 or 508451_._21_._peg_._1387) and 508451_._21_._peg_._758 | -

Genes: 508451_._21_._peg_._1265, 508451_._21_._peg_._239, 508451_._21_._peg_._1389, 508451_._21_._peg_._166, 508451_._21_._peg_._1390, 508451_._21_._peg_._1385, 508451_._21_._peg_._969, 508451_._21_._peg_._1278, 508451_._21_._peg_._762, 508451_._21_._peg_._1268, 508451_._21_._peg_._1671, 508451_._21_._peg_._734, 508451_._21_._peg_._1382, 508451_._21_._peg_._1387, 508451_._21_._peg_._758, 508451_._21_._peg_._142, 508451_._21_._peg_._1386, 508451_._21_._peg_._1383, 508451_._21_._peg_._1673, 508451_._21_._peg_._1384, 508451_._21_._peg_._1672, 508451_._21_._peg_._1331, 508451_._21_._peg_._1323, 508451_._21_._peg_._1324, 508451_._21_._peg_._1113, 508451_._21_._peg_._1120, 508451_._21_._peg_._1784, 508451_._21_._peg_._31, 508451_._21_._peg_._497, 508451_._21_._peg_._2046, 508451_._21_._peg_._2123, 508451_._21_._peg_._897, 508451_._21_._peg_._1039